Valine, leucine and isoleucine biosynthesis in Gordonia polyisoprenivorans (strain DSM 44266 / VH2)
Subsystem of Path2Models BMID000000140683, a genome-scale metabolic model of Gordonia polyisoprenivorans (strain DSM 44266 / VH2). It holds 24 reactions and 32 genes.
The model assigns no subsystems; reactions are grouped by the KEGG pathway of their KEGG reaction, so a group may be only a fragment of its pathway. Arrows are two-way because the pipeline did not curate directions.

1. R03898, EC 4.2.1.35
   H2O + citraconate(2-) <-> D-erythro-3-methylmalate(2-)  (intracellular)
   Genes: leuD or leuC
   KEGG R03898

2. (2R,3S)-3-methylmalate:NAD+ oxidoreductase, EC 1.1.1.85, 1.1.1.n5
   NADH(2-) + CO(2) + 2-oxobutanoate <-> D-erythro-3-methylmalate(2-) + NAD(+)  (intracellular)
   Genes: GPOL_RS13245 or GPOL_RS15085
   KEGG R00994

3. L-leucine:NAD+ oxidoreductase (deaminating), EC 1.4.1.9
   H(+) + NADH(2-) + NH4(+) + 4-methyl-2-oxopentanoate <-> L-leucine zwitterion + H2O + NAD(+)  (intracellular)
   Genes: GPOL_RS22685 or GPOL_RS14195 or MetaCyc_GJWY_4510_MONOMER
   KEGG R01088

4. L-Leucine:2-oxoglutarate aminotransferase, EC 2.6.1.42, 2.6.1.6, 2.6.1.67
   4-methyl-2-oxopentanoate + L-glutamate <-> L-leucine zwitterion + 2-oxoglutarate  (intracellular)
   Genes: GPOL_RS14195 or GPOL_RS22685 or MetaCyc_GJWY_2823_MONOMER
   KEGG R01090

5. L-Valine:2-oxoglutarate aminotransferase, EC 2.6.1.42, 2.6.1.6
   3-methyl-2-oxobutanoate + L-glutamate <-> L-valine zwitterion + 2-oxoglutarate  (intracellular)
   Genes: GPOL_RS14195 or GPOL_RS22685 or GPOL_RS23235 or MetaCyc_GJWY_2823_MONOMER
   KEGG R01214

6. L-Isoleucine:2-oxoglutarate aminotransferase, EC 2.6.1.42, 2.6.1.67
   2-oxoglutarate + L-isoleucine zwitterion <-> (S)-3-methyl-2-oxovalerate + L-glutamate  (intracellular)
   Genes: GPOL_RS14195 or GPOL_RS22685 or MetaCyc_GJWY_2823_MONOMER
   KEGG R02199

7. (R)-2,3-Dihydroxy-3-methylpentanoate hydro-lyase, EC 4.2.1.9
   H2O + (S)-3-methyl-2-oxovalerate <-> (2R,3R)-2,3-dihydroxy-3-methylpentanoate  (intracellular)
   Genes: ilvD or ilvD or MetaCyc_GJWY_2481_MONOMER or MetaCyc_GJWY_3010_MONOMER
   KEGG R05070

8. (R)-2,3-Dihydroxy-3-methylpentanoate:NADP+ oxidoreductase (isomerizing), EC 1.1.1.86
   H(+) + (R)-3-hydroxy-3-methyl-2-oxopentanoate + NADPH <-> (2R,3R)-2,3-dihydroxy-3-methylpentanoate + NADP(+)  (intracellular)
   Genes: ilvC
   KEGG R05068

9. (R)-2,3-Dihydroxy-3-methylbutanoate:NADP+ oxidoreductase (isomerizing), EC 1.1.1.86
   H(+) + 3-hydroxy-3-methyl-2-oxobutanoate + NADPH <-> NADP(+) + 2,3-dihydroxy-3-methylbutanoate  (intracellular)
   Genes: ilvC
   KEGG R04440

10. 2,3-Dihydroxy-3-methylbutanoate hydro-lyase, EC 4.2.1.9
   2,3-dihydroxy-3-methylbutanoate <-> H2O + 3-methyl-2-oxobutanoate  (intracellular)
   Genes: ilvD or ilvD or MetaCyc_GJWY_2481_MONOMER or MetaCyc_GJWY_3010_MONOMER
   KEGG R01209, R04441

11. acetyl-CoA:3-methyl-2-oxobutanoate C-acetyltransferase (thioester-hydrolysing, carboxymethyl-forming), EC 2.3.3.13, 4.1.3.12
   H2O + acetyl-CoA(4-) + 3-methyl-2-oxobutanoate <-> H(+) + CoA + (2S)-2-isopropylmalate(2-)  (intracellular)
   Genes: leuA or MetaCyc_GJWY_659_MONOMER
   KEGG R01213

12. 2-Isopropylmalate hydro-lyase, EC 4.2.1.33
   (2S)-2-isopropylmalate(2-) <-> 2-isopropylmaleate(2-) + H2O  (intracellular)
   Genes: leuD or leuC or MetaCyc_GJWY_2986_MONOMER or MetaCyc_GJWY_2987_MONOMER
   KEGG R03968

13. 3-Isopropylmalate hydro-lyase, EC 4.2.1.33
   (2R,3S)-3-isopropylmalate(2-) <-> 2-isopropylmaleate(2-) + H2O  (intracellular)
   Genes: leuD or leuC or MetaCyc_GJWY_2986_MONOMER or MetaCyc_GJWY_2987_MONOMER
   KEGG R04001

14. L-Valine:pyruvate aminotransferase, EC 2.6.1.66
   3-methyl-2-oxobutanoate + L-alanine zwitterion <-> L-valine zwitterion + pyruvate  (intracellular)
   Genes: GPOL_RS23235 or GPOL_RS14195 or GPOL_RS22685
   KEGG R01215

15. pyruvate:2-oxobutanoate acetaldehydetransferase (decarboxylating), EC 2.2.1.6, 4.1.3.18
   H(+) + 2-oxobutanoate + pyruvate <-> (S)-2-hydroxy-2-ethyl-3-oxobutanoate + CO(2)  (intracellular)
   Genes: GPOL_RS11660 or ilvN or GPOL_RS15130 or GPOL_RS16710 or GPOL_RS22375 or MetaCyc_GJWY_3007_MONOMER or MetaCyc_GJWY_3008_MONOMER or MetaCyc_GJWY_3323_MONOMER
   KEGG R08648

16. (S)-2-Aceto-2-hydroxybutanoate:NADP+ oxidoreductase (isomerizing), EC 1.1.1.86, 5.4.99.3
   (S)-2-hydroxy-2-ethyl-3-oxobutanoate <-> (R)-3-hydroxy-3-methyl-2-oxopentanoate  (intracellular)
   Genes: ilvC
   KEGG R05069

17. pyruvate:pyruvate acetaldehydetransferase (decarboxylating), EC 2.2.1.6, 4.1.3.18
   H(+) + 2 pyruvate <-> CO(2) + 2-acetyllactate  (intracellular)
   Genes: GPOL_RS11660 or ilvN or GPOL_RS15130 or GPOL_RS16710 or GPOL_RS22375 or MetaCyc_GJWY_3007_MONOMER or MetaCyc_GJWY_3008_MONOMER or MetaCyc_GJWY_3323_MONOMER
   KEGG R00006, R00226

18. 2-Acetolactate methylmutase, EC 1.1.1.86, 5.4.99.3
   3-hydroxy-3-methyl-2-oxobutanoate <-> 2-acetyllactate  (intracellular)
   Genes: ilvC
   KEGG R03052, R05071

19. R01652, EC 1.1.1.85
   H(+) + (2S)-2-isopropyl-3-oxosuccinate(2-) <-> CO(2) + 4-methyl-2-oxopentanoate  (intracellular)
   Genes: GPOL_RS13245 or GPOL_RS15085
   KEGG R01652

20. L-Valine:NAD+ oxidoreductase(deaminating), EC 1.4.1.23, 1.4.1.9
   H(+) + NADH(2-) + NH4(+) + 3-methyl-2-oxobutanoate <-> L-valine zwitterion + H2O + NAD(+)  (intracellular)
   Genes: GPOL_RS22685 or GPOL_RS14195 or GPOL_RS23235
   KEGG R01434

21. 3-Isopropylmalate:NAD+ oxidoreductase, EC 1.1.1.85
   H(+) + NADH(2-) + (2S)-2-isopropyl-3-oxosuccinate(2-) <-> NAD(+) + (2R,3S)-3-isopropylmalate(2-)  (intracellular)
   Genes: GPOL_RS13245 or GPOL_RS15085 or MetaCyc_GJWY_2637_MONOMER or MetaCyc_GJWY_2998_MONOMER
   KEGG R04426

22. L-Isoleucine:NAD+ oxidoreductase(deaminating), EC 1.4.1.9
   H2O + L-isoleucine zwitterion + NAD(+) <-> H(+) + NADH(2-) + NH4(+) + (S)-3-methyl-2-oxovalerate  (intracellular)
   Genes: GPOL_RS22685 or GPOL_RS14195
   KEGG R02196

23. L-threonine ammonia-lyase (2-oxobutanoate-forming), EC 4.3.1.19
   NH4(+) + 2-oxobutanoate <-> L-threonine zwitterion  (intracellular)
   Genes: ilvA or GPOL_RS08180 or ilvA or MetaCyc_GJWY_1634_MONOMER or MetaCyc_GJWY_1498_MONOMER or MetaCyc_GJWY_2743_MONOMER
   KEGG R00996

24. (R)-2-Methylmalate hydro-lyase, EC 4.2.1.35
   H2O + citraconate(2-) <-> D-citramalate(2-)  (intracellular)
   Genes: leuD or leuC
   KEGG R03896